One subsystem of 1307428.4 (emmamglass/Bacterial_Pathogens_GENRE_Database), a genome-scale metabolic model of Fusobacterium nucleatum subsp. nucleatum ChDC F316: 5 reactions and 5 genes.
The model file names no subsystems; reactions are grouped by the subsystem or pathway that their identifiers have in BiGG, VMH, KEGG or MetaCyc, so a group may be only a fragment of its pathway.
Gene identifiers with a prefix, such as fnu:FN1019, appear to be sequence matches in KEGG and can belong to other species.

1. (S)-3-Hydroxybutanoyl-CoA:NADP+ oxidoreductase, EC 1.1.1.157
   NADPH + H+ + Acetoacetyl-CoA <-> (S)-3-Hydroxybutyryl-CoA + NADP  (cytosol)
   Genes: fnu:FN1019

2. 2,5-Dihydro-5-oxofuran-2-acetate lyase (decyclizing), EC 5.5.1.1
   cis,cis-Muconate + H+ <-> (+)-Muconolactone  (cytosol)
   Genes: rer:RER_54220

3. Glutaconyl Coenzyme A Decarboxylase, EC 4.1.1.70, 7.2.4.e
   Glutaconyl-1-CoA + H+ -> CO2 + Crotonyl-CoA  (cytosol)
   Genes: fnu:FN0204

4. 4-Carboxymuconolactone carboxy-lyase, EC 4.1.1.44
   4-Carboxymuconolactone + H+ -> CO2 + 3-oxoadipate-enol-lactone  (cytosol)
   Genes: vbc:C5Q97_18630

5. 4-Carboxymethylbut-3-en-4-olide enol-lactonohydrolase, EC 3.1.1.24
   3-oxoadipate-enol-lactone + H2O <-> 3-Oxoadipate + H+  (cytosol)
   Genes: mhyd:GTQ55_07745

Subsystem: Benzoate degradation